Galactose metabolism in Staphylococcus aureus subsp aureus C101
Subsystem of AGORA2 Staphylococcus aureus subsp aureus C101, a genome-scale metabolic model of Staphylococcus aureus subsp aureus C101, version 2.01. It holds 9 reactions and 6 genes.

reaction | equation | compartment | EC | gene rule | PMID
6-phospho-beta-galactosidase | H2O + Lactose 6-phosphate <=> 6-Phospho-D-galactose + D-glucose | cytosol | 3.2.1.85 | - | -
6-phospho-beta-galactosidase | H2O + Lactose 6-phosphate <=> 6-Phospho-D-galactose + beta D-glucose | cytosol | 3.2.1.85 | SARG_RS15890 | -
galactose-6-phosphate isomerase | 6-Phospho-D-galactose <=> D-Tagatose 6-phosphate | cytosol | 5.3.1.26 | - | -
Galactitol-1-phosphate dehydrogenase | Galactitol 1-phosphate + NAD+ <=> H+ + NADH + D-Tagatose 6-phosphate | cytosol | 1.1.1.251 | SARG_RS06295 | -
Galactokinase | ATP + D-Galactose => ADP + D-galactopyranose 1-phosphate + H+ | cytosol | 2.7.1.6 | - | -
UDPglucose-Hexose-1-Phosphate Uridylyltransferase | D-galactopyranose 1-phosphate + UDPglucose <=> D-Glucose 1-phosphate + UDP-D-galactose(2-) | cytosol | 2.7.7.12 | - | -
UTP-Glucose-1-Phosphate Uridylyltransferase | D-Glucose 1-phosphate + H+ + UTP <=> Diphosphate + UDPglucose | cytosol | 2.7.7.9 | SARG_RS17365 | -
UDPglucose 4-Epimerase | UDPglucose <=> UDP-D-galactose(2-) | cytosol | 5.1.3.2 | SARG_RS05915 or SARG_RS05740 | -
Tagatose-bisphosphate aldolase | D-Tagatose 1,6-biphosphate <=> Dihydroxyacetone phosphate + Glyceraldehyde 3-phosphate | cytosol | 4.1.2.40 | SARG_RS15905 | -